FATTY ACID METABOLISM in an organism or community that the file does not name (part 6 of 7)
Subsystem of reduced_model_S30 (LewisLabUCSD/iCHO3K), a genome-scale metabolic model of an organism or community that the file does not name. It holds 1294 reactions and 130 genes.

960. mitochondrial acyl-CoA thioesterase (C18:1)
   h2o + 9-octadecenoyl-coa; cis-9-octadecenoyl-coa → CoA + H+ + octadecenoate (n-c18:1); cis-9-octadecenoate  (mitochondrion)
   Genes: Acot7 or Acot11 or Acot13 or Them4 or Them5

961. Beta oxidation of fatty acid
   c8:1fatty acyl-carnitine, derived from c18:4 [peroxisome] → c8:1fatty acyl-carnitine, derived from c18:4 [cytosol]

962. Beta oxidation of fatty acid
   c8:1fatty acyl-carnitine, derived from c18:4 [cytosol] → c8:1fatty acyl-carnitine, derived from c18:4 [mitochondrion]
   Genes: Slc25a20

963. carnitine O-acetyltransferase, endolasmic reticulum, EC 2.3.1.7
   acetyl-coa + l-carnitine ⇌ CoA + o acetylcarnitine c9h17no4  (endoplasmic reticulum)
   Genes: Crat

964. carnitine O-aceyltransferase, mitochondrial, EC 2.3.1.7
   CoA + o acetylcarnitine c9h17no4 → acetyl-coa + l-carnitine  (mitochondrion)
   Genes: Crat

965. fatty acyl-CoA desaturase (n-C22:5CoA -> n-C22:6CoA)
   o2 + H+ + NADH + clupanodonyl coa → 2 h2o + NAD+ + cervonyl coenzyme a  (peroxisome)
   Genes: Fads2 or Fads3

966. 2,6 dimethylheptanoyl crn transport
   2,6 dimethylheptanoyl carnitine [cytosol] → 2,6 dimethylheptanoyl carnitine [mitochondrion]
   Genes: Slc25a20

967. carnitine fatty-acyl transferase (2,6 dimethylheptanoly carnitine)
   CoA + 2,6 dimethylheptanoyl carnitine → l-carnitine + 2,6 dimethylheptanoyl-coa  (mitochondrion)
   Genes: Cpt2

968. Absorption Or Uptake of 13-Docosenoic Acid into Cells
   atp c10h12n5o13p3 [cytosol] + CoA [cytosol] + 13z)-13-docosenoic acid [extracellular space] → amp c10h12n5o7p [cytosol] + diphosphate [cytosol] + Docosenoyl-CoA [cytosol]
   Genes: Slc27a1 or Slc27a2 or Slc27a3 or Slc27a4 or Slc27a5 or Slc27a6

969. fatty-acid--CoA ligase (n-C18:12)
   CoA + atp c10h12n5o13p3 + trans-vaccenate → diphosphate + amp c10h12n5o7p + cis-vaccenoyl CoA  (peroxisome)
   Genes: Acsl1 or Acsl3 or Acsl4 or Acsl5 or Acsl6 or Acsbg1 or Acsbg2 or LOC100773414

970. Acyl Coenzyme A Oxidase
   o2 + cis-vaccenoyl CoA → hydrogen peroxide + (2E,9Z)-octadecadienoyl-CoA(4-)  (peroxisome)
   Genes: Acox3 or Acox1

971. fatty-acid--CoA ligase (n-C20:4)
   CoA + atp c10h12n5o13p3 + arachidonic acid → diphosphate + amp c10h12n5o7p + c20:4-coa  (peroxisome)
   Genes: Acsl1 or Acsl5 or Acsl6

972. fatty-acid--CoA ligase (n-C20:5)
   CoA + atp c10h12n5o13p3 + 5,8,11,14,17-eicosapentenoic acid → diphosphate + amp c10h12n5o7p + timnodonyl coenzyme a  (peroxisome)
   Genes: Acsl1 or Acsl3 or Acsl4 or Acsl6 or Acsbg1 or Acsbg2 or LOC100773414

973. fatty-acid--CoA ligase, EC 6.2.1.24
   atp c10h12n5o13p3 + CoA + phytanic acid → amp c10h12n5o7p + diphosphate + phytanoyl-coa(4-)  (cytosol)
   Genes: Slc27a2 or Acsl1

974. fatty-acid--CoA ligase (n-C22:6)
   CoA + atp c10h12n5o13p3 + cervonic acid, c22:6 n-3 → diphosphate + amp c10h12n5o7p + cervonyl coenzyme a  (peroxisome)
   Genes: Acsl3 or Acsl1

975. fatty-acid--CoA ligase (butanoate), mitochondrial, EC 6.2.1.2
   CoA + atp c10h12n5o13p3 + butyrate (n-c4:0) → amp c10h12n5o7p + diphosphate + butanoyl-coa  (mitochondrion)
   Genes: Acss3 or LOC100767739 or LOC100767354 or Acsm3

976. Beta oxidation of long chain fatty acid (odd chain)
   h2o + CoA + NAD+ + FAD + c13:0 fatty acyl-coa → acetyl-coa + H+ + NADH + FADH2 + c11:0 fatty acyl-coa  (mitochondrion)
   Genes: (Acadl or Acadm) and (Echs1 or Hadh) and Hadha and (Acaa2 or Hadhb)

977. Beta oxidation of long chain fatty acid (odd chain)
   h2o + CoA + NAD+ + FAD + c11:0 fatty acyl-coa → acetyl-coa + H+ + NADH + FADH2 + c9:0 fatty acyl-coa  (mitochondrion)
   Genes: (Acadl or Acadm) and (Echs1 or Hadh or Hadha) and (Acaa2 or Hadhb)

978. Beta oxidation of long chain fatty acid (odd chain)
   h2o + CoA + NAD+ + FAD + c9:0 fatty acyl-coa → acetyl-coa + H+ + NADH + FADH2 + c7:0 fatty acyl-coa  (mitochondrion)
   Genes: Acadm and Echs1 and Hadh and Acaa2

979. Beta oxidation of long chain fatty acid (odd chain)
   h2o + CoA + NAD+ + FAD + c7:0 fatty acyl-coa → acetyl-coa + H+ + NADH + FADH2 + c5:0 fatty acyl-coa  (mitochondrion)
   Genes: Acadm and Echs1 and Hadh and Acaa2

980. Beta oxidation of long chain fatty acid (odd chain)
   h2o + CoA + NAD+ + FAD + c5:0 fatty acyl-coa → acetyl-coa + H+ + NADH + FADH2 + propanoyl-coa  (mitochondrion)
   Genes: (Acads or Acadm or Acadsb or Acadl) and Hadha and Hadhb

981. Fatty Acid Activation (C16Dc), Endoplasmatic Reticulum
   CoA + atp c10h12n5o13p3 + hexadecanediocacid → amp c10h12n5o7p + diphosphate + hexadecanedioyl coenzyme a  (endoplasmic reticulum)
   Genes: Acsl5

982. Transport of Hexadecanedioyl Coa
   hexadecanedioyl coenzyme a [endoplasmic reticulum] → hexadecanedioyl coenzyme a [peroxisome]
   Genes: Dbi

983. Fatty Acid Beta Oxidation (C16Dc->C14Dc), Peroxisomal
   h2o + o2 + CoA + NAD+ + hexadecanedioyl coenzyme a → hydrogen peroxide + H+ + acetyl-coa + NADH + tetradecanedioyl coenzyme a  (peroxisome)
   Genes: Acox1 and Ehhadh and Hsd17b4 and LOC100754813

984. Fatty Acid Beta Oxidation (C14Dc->C12Dc), Peroxisomal
   h2o + o2 + CoA + NAD+ + tetradecanedioyl coenzyme a → hydrogen peroxide + H+ + acetyl-coa + NADH + dodecanedioyl coenzyme a  (peroxisome)
   Genes: Acox1 and Ehhadh and Hsd17b4 and LOC100754813

985. Fatty Acid Beta Oxidation (C12Dc->C10Dc), Peroxisomal
   h2o + o2 + CoA + NAD+ + dodecanedioyl coenzyme a → hydrogen peroxide + H+ + acetyl-coa + NADH + sebacoyl coenzyme a  (peroxisome)
   Genes: Acox1 and Ehhadh and Hsd17b4 and LOC100754813

986. Fatty Acid Beta Oxidation (C10Dc->C8Dc)
   h2o + o2 + CoA + NAD+ + sebacoyl coenzyme a → hydrogen peroxide + H+ + acetyl-coa + NADH + suberyl-coa; octadioyl-coa  (peroxisome)
   Genes: Acox1 and Ehhadh and Hsd17b4 and LOC100754813

987. Fatty Acid Beta Oxidation (C8Dc->C6Dc), Peroxisomal
   h2o + o2 + CoA + NAD+ + suberyl-coa; octadioyl-coa → hydrogen peroxide + H+ + acetyl-coa + NADH + adipoyl-coa; 5-carboxypentanoyl-coa  (peroxisome)
   Genes: Acox1 and Ehhadh and Hsd17b4 and LOC100754813

988. Fatty Acid Beta Oxidation (C6Dc->C4Dc), Peroxisomal
   h2o + o2 + CoA + NAD+ + adipoyl-coa; 5-carboxypentanoyl-coa → hydrogen peroxide + H+ + acetyl-coa + NADH + succinyl-coa  (peroxisome)
   Genes: Acox1 and Ehhadh and Hsd17b4 and LOC100754813

989. Fatty Acid Omega Oxidation (W-Ohc16->C16Dc)
   h2o + 2 NAD+ + omega hydroxy hexadecanoate (n-c16:0) → 2 H+ + 2 NADH + hexadecanediocacid  (cytosol)
   Genes: (Adh5 and LOC100757658) or Adh7

990. formyl coa hydrolase, EC 3.1.2.10
   h2o + formyl-coa(4-) → H+ + formate + CoA  (cytosol)

991. Carboxylic Acid:Coa Ligase (AMP-Forming)
   atp c10h12n5o13p3 + CoA + butyrate (n-c4:0) ⇌ amp c10h12n5o7p + diphosphate + butanoyl-coa  (cytosol)
   Genes: Acsm3 or LOC100767739 or LOC100755162

992. Palmitoyl Coenzyme A Hydrolase
   h2o + tetracosapentaenoyl coenzyme a, n-3 → H+ + CoA + tetracosapentaenoic acid, n-3  (cytosol)
   Genes: LOC100753222 or LOC100753824 or Acot7 or Baat or LOC100756541 or Them5 or Them4 or LOC100772859 or LOC100773433 or LOC118238884

993. Palmitoyl Coenzyme A Hydrolase
   h2o + tetracosahexaenoyl coenzyme a → H+ + CoA + tetracosahexaenoic acid, n-3  (cytosol)
   Genes: LOC100753222 or LOC100753824 or Acot7 or Baat or LOC100756541 or Them5 or Them4 or LOC100772859 or LOC100773433 or LOC118238884

994. Palmitoyl Coenzyme A Hydrolase
   h2o + tetracosatetraenoyl coenzyme a → H+ + CoA + tetracosatetraenoic acid n-6  (cytosol)
   Genes: LOC100753222 or LOC100753824 or Acot7 or Baat or LOC100756541 or Them5 or Them4 or LOC100772859 or LOC100773433 or LOC118238884

995. Palmitoyl Coenzyme A Hydrolase
   h2o + tetracosapentaenoyl coenzyme a, n-6 → H+ + CoA + tetracosapentaenoic acid, n-6  (cytosol)
   Genes: LOC100753222 or LOC100753824 or Acot7 or Baat or LOC100756541 or Them5 or Them4 or LOC100772859 or LOC100773433 or LOC118238884

996. Prostaglandin-Endoperoxide Synthase
   H+ + nadph(-4) + 2 o2 + 5,8,11,14,17-eicosapentenoic acid → h2o + nadp(-3) + pgh3  (nucleus)
   Genes: Ptgs2 or Ptgs1 or Tbcb

997. Long-Chain-Fatty-Acid Coenzyme A Ligase
   CoA + dodecanoic acid + atp c10h12n5o13p3 ⇌ amp c10h12n5o7p + lauroyl coenzyme a + diphosphate  (endoplasmic reticulum)
   Genes: Acsl4 or Acsbg1 or Acsl3 or Acsbg2 or Slc27a2 or Acsl1 or Acsl6 or Acsl5

998. Long-Chain-Fatty-Acid Coenzyme A Ligase
   CoA + tridecanoic acid + atp c10h12n5o13p3 ⇌ amp c10h12n5o7p + tridecanoyl coenzyme a + diphosphate  (endoplasmic reticulum)
   Genes: Acsl4 or Acsbg1 or Acsl3 or Acsbg2 or Slc27a2 or Acsl1 or Acsl6 or Acsl5

999. Long-Chain-Fatty-Acid Coenzyme A Ligase
   CoA + tetradecanoic acid + atp c10h12n5o13p3 ⇌ amp c10h12n5o7p + myristoyl coenzyme a + diphosphate  (endoplasmic reticulum)
   Genes: Acsl4 or Acsbg1 or Acsl3 or Acsbg2 or Slc27a2 or Acsl1 or Acsl6 or Acsl5

1000. Long-Chain-Fatty-Acid Coenzyme A Ligase
   CoA + 5z-tetradecenoic acid + atp c10h12n5o13p3 ⇌ amp c10h12n5o7p + (5Z)-tetradecenoyl-CoA(4-) + diphosphate  (endoplasmic reticulum)
   Genes: Acsl4 or Acsbg1 or Acsl3 or Acsbg2 or Slc27a2 or Acsl1 or Acsl6 or Acsl5

1001. Long-Chain-Fatty-Acid Coenzyme A Ligase
   CoA + 9e-tetradecenoic acid (n-c14:1) + atp c10h12n5o13p3 ⇌ amp c10h12n5o7p + 9e-tetradecenoyl coenzyme a + diphosphate  (endoplasmic reticulum)
   Genes: Acsl4 or Acsbg1 or Acsl3 or Acsbg2 or Slc27a2 or Acsl1 or Acsl6 or Acsl5

1002. Long-Chain-Fatty-Acid Coenzyme A Ligase
   CoA + 7z-tetradecenoic acid + atp c10h12n5o13p3 ⇌ amp c10h12n5o7p + cis-7-tetradecenoyl-CoA + diphosphate  (endoplasmic reticulum)
   Genes: Acsl4 or Acsbg1 or Acsl3 or Acsbg2 or Slc27a2 or Acsl1 or Acsl6 or Acsl5

1003. Long-Chain-Fatty-Acid Coenzyme A Ligase
   CoA + pentadecanoic acid + atp c10h12n5o13p3 ⇌ amp c10h12n5o7p + pentadecanoyl coenzyme a + diphosphate  (endoplasmic reticulum)
   Genes: Acsl4 or Acsbg1 or Acsl3 or Acsbg2 or Slc27a2 or Acsl1 or Acsl6 or Acsl5

1004. Long-Chain-Fatty-Acid Coenzyme A Ligase
   CoA + 7z-hexadecenoic acid + atp c10h12n5o13p3 ⇌ amp c10h12n5o7p + 7z-hexadecenoyl coenzyme a + diphosphate  (endoplasmic reticulum)
   Genes: Acsl4 or Acsbg1 or Acsl3 or Acsbg2 or Slc27a2 or Acsl1 or Acsl6 or Acsl5

1005. Long-Chain-Fatty-Acid Coenzyme A Ligase
   CoA + margaric acid + atp c10h12n5o13p3 ⇌ amp c10h12n5o7p + heptadecanoyl coenzyme a + diphosphate  (endoplasmic reticulum)
   Genes: Acsl4 or Acsbg1 or Acsl3 or Acsbg2 or Slc27a2 or Acsl1 or Acsl6 or Acsl5

1006. Long-Chain-Fatty-Acid Coenzyme A Ligase
   CoA + 10z-heptadecenoic acid + atp c10h12n5o13p3 ⇌ amp c10h12n5o7p + 10z-heptadecenoyl coenzyme a + diphosphate  (endoplasmic reticulum)
   Genes: Acsl4 or Acsbg1 or Acsl3 or Acsbg2 or Slc27a2 or Acsl1 or Acsl6 or Acsl5

1007. Long-Chain-Fatty-Acid Coenzyme A Ligase
   CoA + 9z-heptadecenoic acid + atp c10h12n5o13p3 ⇌ amp c10h12n5o7p + 9z-heptadecenoyl coenzyme a + diphosphate  (endoplasmic reticulum)
   Genes: Acsl4 or Acsbg1 or Acsl3 or Acsbg2 or Slc27a2 or Acsl1 or Acsl6 or Acsl5

1008. Long-Chain-Fatty-Acid Coenzyme A Ligase
   CoA + atp c10h12n5o13p3 + octadecanoate (n-c18:0) ⇌ amp c10h12n5o7p + diphosphate + stearoyl-coa (n-c18:0coa)  (endoplasmic reticulum)
   Genes: Acsl4 or Acsbg1 or Acsl3 or Acsbg2 or Slc27a2 or Acsl1 or Acsl6 or Acsl5

1009. fatty-acyl-CoA elongase (n-C20:0CoA)
   H+ + stearoyl-coa (n-c18:0coa) + malonyl-coa → co2 + CoA + 3-oxoicosanoyl-coa  (endoplasmic reticulum)
   Genes: Elovl7 or Elovl3

1010. Hydroxysteroid 17-Beta Dehydrogenase 2 (n-C20:0CoA)
   H+ + NADPH + 3-oxoicosanoyl-coa ⇌ NADP+ + 3-hydroxyeicosanoyl-coa (4-)  (endoplasmic reticulum)
   Genes: Hsd17b12

1011. Hydroxy-Acyl-CoA Dehydrogenase (n-C20:0CoA)
   3-hydroxyeicosanoyl-coa (4-) ⇌ h2o + trans-2-icosenoyl-CoA(4-)  (endoplasmic reticulum)
   Genes: Hacd3 or Hacd2 or Hacd1 or Hacd4

1012. Trans-2,3-Enoyl-CoA Reductase (n-C20:0CoA)
   H+ + NADPH + trans-2-icosenoyl-CoA(4-) ⇌ NADP+ + arachidyl coenzyme a  (endoplasmic reticulum)
   Genes: Tecr or Tecrl

1013. fatty-acyl-CoA elongase (n-C22:0CoA)
   H+ + arachidyl coenzyme a + malonyl-coa → co2 + CoA + 3-oxodocosanoyl-coa(4-)  (endoplasmic reticulum)
   Genes: Elovl1 or Elovl7 or Elovl3

1014. Hydroxysteroid 17-Beta Dehydrogenase 2 (n-C22:0CoA)
   H+ + NADPH + 3-oxodocosanoyl-coa(4-) ⇌ NADP+ + 3-hydroxydocosanoyl-coa (4-)  (endoplasmic reticulum)
   Genes: Hsd17b12

1015. Hydroxy-Acyl-CoA Dehydrogenase (n-C22:0CoA)
   3-hydroxydocosanoyl-coa (4-) ⇌ h2o + (2e)-docosenoyl coenzyme a  (endoplasmic reticulum)
   Genes: Hacd2 or Hacd1

1016. Trans-2,3-Enoyl-CoA Reductase (n-C22:0CoA)
   H+ + NADPH + (2e)-docosenoyl coenzyme a ⇌ NADP+ + docosanoyl coenzyme a  (endoplasmic reticulum)
   Genes: Tecr or Tecrl

1017. fatty-acyl-CoA elongase (n-C24:0CoA)
   H+ + docosanoyl coenzyme a + malonyl-coa → co2 + CoA + 3-oxotetracosanoyl-coa  (endoplasmic reticulum)
   Genes: Elovl1 or Elovl7 or Elovl3

1018. Hydroxysteroid 17-Beta Dehydrogenase 2 (n-C24:0CoA)
   H+ + NADPH + 3-oxotetracosanoyl-coa ⇌ NADP+ + 3-hydroxytetracosanoyl-coa  (endoplasmic reticulum)
   Genes: Hsd17b12

1019. Hydroxy-Acyl-CoA Dehydrogenase (n-C24:0CoA)
   3-hydroxytetracosanoyl-coa ⇌ h2o + (2e)-tetracosenoyl-coa  (endoplasmic reticulum)
   Genes: Hacd2 or Hacd1

1020. Trans-2,3-Enoyl-CoA Reductase (n-C24:0CoA)
   H+ + NADPH + (2e)-tetracosenoyl-coa ⇌ NADP+ + Lignoceroyl coenzyme A  (endoplasmic reticulum)
   Genes: Tecr or Tecrl

1021. fatty-acyl-CoA elongase (n-C26:0CoA)
   H+ + Lignoceroyl coenzyme A + malonyl-coa → co2 + CoA + 3 oxohexacosyl coa  (endoplasmic reticulum)
   Genes: Elovl1

1022. Hydroxysteroid 17-Beta Dehydrogenase 2 (n-C26:0CoA)
   H+ + NADPH + 3 oxohexacosyl coa ⇌ NADP+ + 3-hydroxyhexacosanoyl coa  (endoplasmic reticulum)
   Genes: Hsd17b12

1023. Hydroxy-Acyl-CoA Dehydrogenase (n-C26:0CoA)
   3-hydroxyhexacosanoyl coa ⇌ h2o + trans-2,3-dehydrohexacosanoyl-coa  (endoplasmic reticulum)
   Genes: Hacd2 or Hacd1

1024. Trans-2,3-Enoyl-CoA Reductase (n-C26:0CoA)
   5 H+ + NADPH + trans-2,3-dehydrohexacosanoyl-coa ⇌ NADP+ + hexacosanoyl coa n c260coa c47h82n7o17p3s  (endoplasmic reticulum)
   Genes: Tecr or Tecrl

1025. Long-Chain-Fatty-Acid Coenzyme A Ligase
   CoA + Hexacosanoic acid + atp c10h12n5o13p3 ⇌ amp c10h12n5o7p + hexacosanoyl coa n c260coa c47h82n7o17p3s + diphosphate  (endoplasmic reticulum)
   Genes: Acsl4 or Acsbg1 or Acsl3 or Acsbg2 or Slc27a2 or Acsl1 or Acsl6 or Acsl5

1026. Long-Chain-Fatty-Acid Coenzyme A Ligase
   CoA + lignocerate + atp c10h12n5o13p3 ⇌ amp c10h12n5o7p + Lignoceroyl coenzyme A + diphosphate  (endoplasmic reticulum)
   Genes: Acsl4 or Acsbg1 or Acsl3 or Acsbg2 or Slc27a2 or Acsl1 or Acsl6 or Acsl5

1027. Long-Chain-Fatty-Acid Coenzyme A Ligase
   CoA + docosanoic acid + atp c10h12n5o13p3 ⇌ amp c10h12n5o7p + docosanoyl coenzyme a + diphosphate  (endoplasmic reticulum)
   Genes: Acsl4 or Acsbg1 or Acsl3 or Acsbg2 or Slc27a2 or Acsl1 or Acsl6 or Acsl5

1028. Long-Chain-Fatty-Acid Coenzyme A Ligase
   CoA + arachidic acid + atp c10h12n5o13p3 ⇌ amp c10h12n5o7p + arachidyl coenzyme a + diphosphate  (endoplasmic reticulum)
   Genes: Acsl4 or Acsbg1 or Acsl3 or Acsbg2 or Slc27a2 or Acsl1 or Acsl6 or Acsl5

1029. Trans-2,3-Enoyl-CoA Reductase (n-C18:0CoA)
   H+ + NADPH + trans-octadec-2-enoyl-coa ⇌ NADP+ + stearoyl-coa (n-c18:0coa)  (endoplasmic reticulum)
   Genes: Tecr or Tecrl

1030. Long-Chain-Fatty-Acid Coenzyme A Ligase
   CoA + elaidic acid + atp c10h12n5o13p3 ⇌ amp c10h12n5o7p + 9e-octadecenoic acid + diphosphate  (endoplasmic reticulum)
   Genes: Acsl4 or Acsbg1 or Acsl3 or Acsbg2 or Slc27a2 or Acsl1 or Acsl6 or Acsl5

1031. Long-Chain-Fatty-Acid Coenzyme A Ligase
   CoA + 13z-octadecenoic acid + atp c10h12n5o13p3 ⇌ amp c10h12n5o7p + 13z-octadecenoyl coenzyme a + diphosphate  (endoplasmic reticulum)
   Genes: Acsl4 or Acsbg1 or Acsl3 or Acsbg2 or Slc27a2 or Acsl1 or Acsl6 or Acsl5

1032. Long-Chain-Fatty-Acid Coenzyme A Ligase
   CoA + vaccenic acid + atp c10h12n5o13p3 ⇌ amp c10h12n5o7p + cis-vaccenoyl CoA + diphosphate  (endoplasmic reticulum)
   Genes: Acsl4 or Acsbg1 or Acsl3 or Acsbg2 or Slc27a2 or Acsl1 or Acsl6 or Acsl5

1033. Trans-2,3-Enoyl-CoA Reductase (n-C18:1CoA)
   H+ + NADPH + (2E,9Z)-octadecadienoyl-CoA(4-) ⇌ NADP+ + cis-vaccenoyl CoA  (endoplasmic reticulum)
   Genes: Tecr or Tecrl

1034. Long-Chain-Fatty-Acid Coenzyme A Ligase
   CoA + linoelaidic acid (all trans c18:2) + atp c10h12n5o13p3 ⇌ amp c10h12n5o7p + 6Z,9Z-octadecadienoyl-CoA + diphosphate  (endoplasmic reticulum)
   Genes: Acsl4 or Acsbg1 or Acsl3 or Acsbg2 or Slc27a2 or Acsl1 or Acsl6 or Acsl5

1035. Long-Chain-Fatty-Acid Coenzyme A Ligase
   CoA + nonadecanoic acid + atp c10h12n5o13p3 ⇌ amp c10h12n5o7p + nonadecanoyl coenzyme a + diphosphate  (endoplasmic reticulum)
   Genes: Acsl4 or Acsbg1 or Acsl3 or Acsbg2 or Slc27a2 or Acsl1 or Acsl6 or Acsl5

1036. Long-Chain-Fatty-Acid Coenzyme A Ligase
   CoA + 11-cis-eicosenoate + atp c10h12n5o13p3 ⇌ amp c10h12n5o7p + 11-cis-eicosenoyl-coa + diphosphate  (endoplasmic reticulum)
   Genes: Acsl4 or Acsbg1 or Acsl3 or Acsbg2 or Slc27a2 or Acsl1 or Acsl6 or Acsl5

1037. RE3225
   H+ + 11-cis-eicosenoyl-coa + malonyl-coa → co2 + CoA + 3-oxo-13cis-docosenoyl-coa  (endoplasmic reticulum)
   Genes: Elovl1 or Elovl2 or Elovl3 or Elovl4 or Elovl5 or LOC100763438 or Elovl7

1038. RE3230
   H+ + NADPH + 3-oxo-13cis-docosenoyl-coa ⇌ NADP+ + 3(s)-hydroxy-13cis-docosenoyl-coa  (endoplasmic reticulum)

1039. Hydroxy-Acyl-CoA Dehydrogenase (n-C22:1CoA)
   3(s)-hydroxy-13cis-docosenoyl-coa ⇌ h2o + trans,cis-2,13-docosadienoyl-coa  (endoplasmic reticulum)
   Genes: Ehhadh

1040. RE3232
   H+ + NADPH + trans,cis-2,13-docosadienoyl-coa ⇌ NADP+ + Docosenoyl-CoA  (endoplasmic reticulum)
   Genes: Tecr

1041. fatty-acyl-CoA elongase (n-C24:1CoA)
   H+ + Docosenoyl-CoA + malonyl-coa → co2 + CoA + 3-oxo-docosa-7,10,13,16-all-cis-tetraenoyl-coa  (endoplasmic reticulum)
   Genes: Elovl1

1042. Hydroxysteroid 17-Beta Dehydrogenase 2 (n-C24:1CoA)
   H+ + NADPH + 3-oxo-docosa-7,10,13,16-all-cis-tetraenoyl-coa ⇌ NADP+ + (3R,15Z)-3-hydroxytetracosenoyl-CoA(4-)  (endoplasmic reticulum)
   Genes: Hsd17b12

1043. Hydroxy-Acyl-CoA Dehydrogenase (n-C24:1CoA)
   (3R,15Z)-3-hydroxytetracosenoyl-CoA(4-) ⇌ h2o + trans,cis-2,15-tetracosadienoyl-coa  (endoplasmic reticulum)
   Genes: Hacd3 or Hacd2 or Hacd1 or Hacd4

1044. RE3236
   H+ + NADPH + trans,cis-2,15-tetracosadienoyl-coa ⇌ NADP+ + nervonyl coenzyme a  (endoplasmic reticulum)
   Genes: Tecr

1045. Long-Chain-Fatty-Acid Coenzyme A Ligase
   CoA + nervonic acid + atp c10h12n5o13p3 ⇌ amp c10h12n5o7p + nervonyl coenzyme a + diphosphate  (endoplasmic reticulum)
   Genes: Acsl4 or Acsbg1 or Acsl3 or Acsbg2 or Slc27a2 or Acsl1 or Acsl6 or Acsl5

1046. Long-Chain-Fatty-Acid Coenzyme A Ligase
   CoA + 13-docosenoate + atp c10h12n5o13p3 ⇌ amp c10h12n5o7p + Docosenoyl-CoA + diphosphate  (endoplasmic reticulum)
   Genes: Acsl4 or Acsbg1 or Acsl3 or Acsbg2 or Slc27a2 or Acsl1 or Acsl6 or Acsl5

1047. RE3226
   H+ + Docosenoyl-CoA + malonyl-coa → co2 + CoA + 3-oxo-cis-15-tetracosaenoyl-coa  (endoplasmic reticulum)
   Genes: Elovl1 or Elovl2 or Elovl3 or Elovl4 or Elovl5 or LOC100763438 or Elovl7

1048. RE3234
   H+ + NADPH + 3-oxo-cis-15-tetracosaenoyl-coa ⇌ NADP+ + 3(s)-hydroxy-cis-15-tetracosaenoyl-coa  (endoplasmic reticulum)

1049. Hydroxy-Acyl-CoA Dehydrogenase (n-C22:4CoA)
   3(s)-hydroxy-cis-15-tetracosaenoyl-coa ⇌ h2o + 2e,7z,10z,13z,16z-docosapentaenoyl-coa  (endoplasmic reticulum)
   Genes: Hacd3 or Hacd2 or Hacd1 or Hacd4

1050. RE3153R
   3(s)-hydroxy-docosa-7,10,13,16-all-cis-tetraenoyl-coa ⇌ h2o + 2e,7z,10z,13z,16z-docosapentaenoyl-coa  (endoplasmic reticulum)
   Genes: Ehhadh

1051. Trans-2,3-Enoyl-CoA Reductase (n-C22:4CoA)
   H+ + NADPH + 2e,7z,10z,13z,16z-docosapentaenoyl-coa ⇌ NADP+ + adrenyl coenzyme a  (endoplasmic reticulum)
   Genes: Tecr or Tecrl

1052. fatty-acyl-CoA elongase (n-C24:4CoA)
   H+ + adrenyl coenzyme a + malonyl-coa → co2 + CoA + 3-oxo-tetracosa-9,12,15,18-all-cis-tetraenoyl-coa  (endoplasmic reticulum)
   Genes: Elovl1 or Elovl7 or Elovl5 or Elovl4 or Elovl3 or Elovl2 or LOC100763438

1053. Hydroxysteroid 17-Beta Dehydrogenase 2 (n-C24:4CoA)
   H+ + NADPH + 3-oxo-tetracosa-9,12,15,18-all-cis-tetraenoyl-coa ⇌ NADP+ + 3(s)-hydroxy-tetracosa-12,15,18,21-all-cis-tetraenoyl-coa  (endoplasmic reticulum)

1054. Hydroxy-Acyl-CoA Dehydrogenase (n-C24:4CoA)
   3(s)-hydroxy-tetracosa-12,15,18,21-all-cis-tetraenoyl-coa ⇌ h2o + 2-trans-9,12,15,18-all-cis-tetracosapentaenoyl-coa  (endoplasmic reticulum)
   Genes: Ehhadh

1055. Trans-2,3-Enoyl-CoA Reductase (n-C24:4CoA)
   H+ + NADPH + 2-trans-9,12,15,18-all-cis-tetracosapentaenoyl-coa ⇌ NADP+ + tetracosatetraenoyl coenzyme a  (endoplasmic reticulum)
   Genes: Tecr or Tecrl

1056. fatty acyl-CoA desaturase (n-C24:4CoA -> n-C24:5CoA)
   o2 + 2 H+ + tetracosatetraenoyl coenzyme a + 2 ferrocytochrome b5 → 2 h2o + tetracosapentaenoyl coenzyme a, n-6 + 2 ferricytochrome b5  (endoplasmic reticulum)
   Genes: Fads2 or Fads3

1057. Long-Chain-Fatty-Acid- Coenzyme A Ligase
   CoA + 6z,9z,12z,15z,18z-tetracosapentaenoic acid + atp c10h12n5o13p3 ⇌ amp c10h12n5o7p + tetracosapentaenoyl coenzyme a, n-6 + diphosphate  (endoplasmic reticulum)
   Genes: Slc27a2 or Acsl4 or Acsl3 or Acsl1 or Acsl5 or Acsl6

1058. Long-Chain-Fatty-Acid Coenzyme A Ligase
   CoA + 9z,12z,15z,18z-tetracosatetraenoic acid + atp c10h12n5o13p3 ⇌ amp c10h12n5o7p + tetracosatetraenoyl coenzyme a + diphosphate  (endoplasmic reticulum)
   Genes: Acsl4 or Acsbg1 or Acsl3 or Acsbg2 or Slc27a2 or Acsl1 or Acsl6 or Acsl5

1059. RE3175R
   H+ + NADPH + 3-oxo-tetracosa-12,15,18,21-all-cis-tetraenoyl-coa ⇌ NADP+ + 3(s)-hydroxy-tetracosa-12,15,18,21-all-cis-tetraenoyl-coa  (endoplasmic reticulum)
   Genes: Tecr

1060. RE3176
   3(s)-hydroxy-tetracosa-12,15,18,21-all-cis-tetraenoyl-coa ⇌ h2o + trans,cis,cis,cis,cis-2,12,15,18,21-tetracosapentaenoyl-coa  (endoplasmic reticulum)
   Genes: Ehhadh

1061. RE3173
   H+ + NADPH + trans,cis,cis,cis,cis-2,12,15,18,21-tetracosapentaenoyl-coa ⇌ NADP+ + all-cis-12,15,18,21-tetracosatetraenoyl-coa  (endoplasmic reticulum)
   Genes: Tecr

1062. Long-Chain-Fatty-Acid Coenzyme A Ligase
   CoA + adrenic acid + atp c10h12n5o13p3 ⇌ amp c10h12n5o7p + adrenyl coenzyme a + diphosphate  (endoplasmic reticulum)
   Genes: Acsl4 or Acsbg1 or Acsl3 or Acsbg2 or Slc27a2 or Acsl1 or Acsl6 or Acsl5

1063. Long-Chain-Fatty-Acid Coenzyme A Ligase
   CoA + 13z-eicosenoic acid + atp c10h12n5o13p3 ⇌ amp c10h12n5o7p + 13z-eicosenoyl coenzyme a + diphosphate  (endoplasmic reticulum)
   Genes: Acsl4 or Acsbg1 or Acsl3 or Acsbg2 or Slc27a2 or Acsl1 or Acsl6 or Acsl5

1064. Long-Chain-Fatty-Acid Coenzyme A Ligase
   CoA + 9z-eicosenoic acid + atp c10h12n5o13p3 ⇌ amp c10h12n5o7p + 9z-eicosenoyl coenzyme a + diphosphate  (endoplasmic reticulum)
   Genes: Acsl4 or Acsbg1 or Acsl3 or Acsbg2 or Slc27a2 or Acsl1 or Acsl6 or Acsl5

1065. Long-Chain-Fatty-Acid Coenzyme A Ligase
   CoA + 8z,11z-eicosadienoic acid + atp c10h12n5o13p3 ⇌ amp c10h12n5o7p + 8z,11z-eicosadienoyl coenzyme a + diphosphate  (endoplasmic reticulum)
   Genes: Acsl4 or Acsbg1 or Acsl3 or Acsbg2 or Slc27a2 or Acsl1 or Acsl6 or Acsl5

1066. Long-Chain-Fatty-Acid Coenzyme A Ligase
   CoA + 5z,8z,11z-eicosatrienoic acid + atp c10h12n5o13p3 ⇌ H+ + amp c10h12n5o7p + 5z,8z,11z-eicosatrienoyl coenzyme a + diphosphate  (endoplasmic reticulum)
   Genes: Acsl4 or Acsbg1 or Acsl3 or Acsbg2 or Slc27a2 or Acsl1 or Acsl6 or Acsl5

1067. Long-Chain-Fatty-Acid Coenzyme A Ligase
   CoA + heneicosanoic acid + atp c10h12n5o13p3 ⇌ amp c10h12n5o7p + heneicosanoyl coenzyme a + diphosphate  (endoplasmic reticulum)
   Genes: Acsl4 or Acsbg1 or Acsl3 or Acsbg2 or Slc27a2 or Acsl1 or Acsl6 or Acsl5

1068. Long-Chain-Fatty-Acid Coenzyme A Ligase
   CoA + 11z-docosenoic acid + atp c10h12n5o13p3 ⇌ amp c10h12n5o7p + 11z-docosenoyl coenzyme a + diphosphate  (endoplasmic reticulum)
   Genes: Acsl4 or Acsbg1 or Acsl3 or Acsbg2 or Slc27a2 or Acsl1 or Acsl6 or Acsl5

1069. Long-Chain-Fatty-Acid Coenzyme A Ligase
   CoA + tricosanoic acid + atp c10h12n5o13p3 ⇌ amp c10h12n5o7p + tricosanoyl coenzyme a + diphosphate  (endoplasmic reticulum)
   Genes: Acsl4 or Acsbg1 or Acsl3 or Acsbg2 or Slc27a2 or Acsl1 or Acsl6 or Acsl5

1070. Long-Chain-Fatty-Acid Coenzyme A Ligase
   CoA + 17z-hexacosenoic acid + atp c10h12n5o13p3 ⇌ amp c10h12n5o7p + 17z-hexacosenoyl coenzyme a + diphosphate  (endoplasmic reticulum)
   Genes: Acsl4 or Acsbg1 or Acsl3 or Acsbg2 or Slc27a2 or Acsl1 or Acsl6 or Acsl5

1071. Long-Chain-Fatty-Acid Coenzyme A Ligase
   CoA + stearidonic acid c18:4, n-3 + atp c10h12n5o13p3 ⇌ amp c10h12n5o7p + stearidonyl coenzyme a + diphosphate  (endoplasmic reticulum)
   Genes: Acsl4 or Acsbg1 or Acsl3 or Acsbg2 or Slc27a2 or Acsl1 or Acsl6 or Acsl5

1072. fatty-acyl-CoA elongase (n-C20:4CoA)
   H+ + stearidonyl coenzyme a + malonyl-coa → co2 + CoA + 3-oxo-eicosa-8,11,14,17-all-cis-tetraenoyl-coa  (endoplasmic reticulum)
   Genes: Elovl5

1073. Hydroxysteroid 17-Beta Dehydrogenase 2 (n-C20:4CoA)
   H+ + NADPH + 3-oxo-eicosa-8,11,14,17-all-cis-tetraenoyl-coa ⇌ NADP+ + 3(s)-hydroxy-all-cis-8,11,14,17-eicosatetraenoyl-coa  (endoplasmic reticulum)
   Genes: Hsd17b12

1074. Hydroxy-Acyl-CoA Dehydrogenase (n-C20:4CoA)
   3(s)-hydroxy-all-cis-8,11,14,17-eicosatetraenoyl-coa ⇌ h2o + eicosa-2e,8z,11z,14z,17z-pentaenoyl-coa  (endoplasmic reticulum)
   Genes: Hacd3 or Hacd2 or Hacd1 or Hacd4

1075. RE3106R
   H+ + NADPH + eicosa-2e,8z,11z,14z,17z-pentaenoyl-coa ⇌ NADP+ + eicosatetranoyl coenzyme a  (endoplasmic reticulum)
   Genes: Tecr

1076. Long-Chain-Fatty-Acid Coenzyme A Ligase
   CoA + omega-3-arachidonic acid + atp c10h12n5o13p3 ⇌ amp c10h12n5o7p + eicosatetranoyl coenzyme a + diphosphate  (endoplasmic reticulum)
   Genes: Acsl4 or Acsbg1 or Acsl3 or Acsbg2 or Slc27a2 or Acsl1 or Acsl6 or Acsl5

1077. RE3170R
   H+ + eicosatetranoyl coenzyme a + malonyl-coa → co2 + CoA + 3-oxo-docosa-10,13,16,19-all-cis-tetraenoyl coenzyme a  (endoplasmic reticulum)
   Genes: Elovl1 or Elovl2 or Elovl3 or Elovl4 or Elovl5 or LOC100763438 or Elovl7

1078. RE3171R
   H+ + NADPH + 3-oxo-docosa-10,13,16,19-all-cis-tetraenoyl coenzyme a ⇌ NADP+ + 3(s)-hydroxy-docosa-10,13,16,19-all-cis-tetraenoyl coenzyme a  (endoplasmic reticulum)
   Genes: Tecr

1079. RE3172R
   3(s)-hydroxy-docosa-10,13,16,19-all-cis-tetraenoyl coenzyme a ⇌ h2o + trans,cis,cis,cis,cis-2,10,13,16,19-docosapentaenoyl coenzyme a  (endoplasmic reticulum)
   Genes: Ehhadh

1080. RE3169R
   H+ + NADPH + trans,cis,cis,cis,cis-2,10,13,16,19-docosapentaenoyl coenzyme a ⇌ NADP+ + 10z,13z,16z,19z-docosatetraenoyl coenzyme a  (endoplasmic reticulum)
   Genes: Tecr

1081. RE3174R
   H+ + 10z,13z,16z,19z-docosatetraenoyl coenzyme a + malonyl-coa → co2 + CoA + 3-oxo-tetracosa-12,15,18,21-all-cis-tetraenoyl-coa  (endoplasmic reticulum)
   Genes: Elovl1 or Elovl2 or Elovl3 or Elovl4 or Elovl5 or LOC100763438 or Elovl7

1082. Long-Chain-Fatty-Acid Coenzyme A Ligase
   CoA + docosapentaenoic acid + atp c10h12n5o13p3 ⇌ amp c10h12n5o7p + clupanodonyl coa + diphosphate  (endoplasmic reticulum)
   Genes: Acsl4 or Acsbg1 or Acsl3 or Acsbg2 or Slc27a2 or Acsl1 or Acsl6 or Acsl5

1083. fatty-acyl-CoA elongase (n-C24:5CoA)
   H+ + clupanodonyl coa + malonyl-coa → co2 + CoA + 3-oxo-(9z,12z,15z,18z,21z)-tetracosapentaenoyl-coa  (endoplasmic reticulum)
   Genes: Elovl2

1084. Hydroxysteroid 17-Beta Dehydrogenase 2 (n-C24:5CoA)
   H+ + NADPH + 3-oxo-(9z,12z,15z,18z,21z)-tetracosapentaenoyl-coa ⇌ NADP+ + 3r-hydroxy-(9z,12z,15z,18z,21z)-tetracosapentaenoyl-coa  (endoplasmic reticulum)
   Genes: Hsd17b12

1085. Hydroxy-Acyl-CoA Dehydrogenase (n-C24:5CoA)
   3r-hydroxy-(9z,12z,15z,18z,21z)-tetracosapentaenoyl-coa ⇌ h2o + (2e,9z,12z,15z,18z,21z)-tetracosahexaenoyl-coa  (endoplasmic reticulum)
   Genes: Hacd3 or Hacd2 or Hacd1 or Hacd4

1086. Trans-2,3-Enoyl-CoA Reductase (n-C24:5CoA)
   H+ + NADPH + (2e,9z,12z,15z,18z,21z)-tetracosahexaenoyl-coa ⇌ NADP+ + tetracosapentaenoyl coenzyme a, n-3  (endoplasmic reticulum)
   Genes: Tecr or Tecrl

1087. fatty acyl-CoA desaturase (n-C24:5CoA -> n-C24:6CoA)
   o2 + 2 H+ + tetracosapentaenoyl coenzyme a, n-3 + 2 ferrocytochrome b5 → 2 h2o + tetracosahexaenoyl coenzyme a + 2 ferricytochrome b5  (endoplasmic reticulum)
   Genes: Fads2 or Fads3

1088. Long-Chain-Fatty-Acid- Coenzyme A Ligase
   CoA + 6z,9z,12z,15z,18z,21z-tetracosahexaenoic acid + atp c10h12n5o13p3 ⇌ amp c10h12n5o7p + tetracosahexaenoyl coenzyme a + diphosphate  (endoplasmic reticulum)
   Genes: Slc27a2 or Acsl4 or Acsl3 or Acsl1 or Acsl5 or Acsl6

1089. Long-Chain-Fatty-Acid Coenzyme A Ligase
   CoA + 9z,12z,15z,18z,21z-tetracosapentaenoic acid + atp c10h12n5o13p3 ⇌ amp c10h12n5o7p + tetracosapentaenoyl coenzyme a, n-3 + diphosphate  (endoplasmic reticulum)
   Genes: Acsl4 or Acsbg1 or Acsl3 or Acsbg2 or Slc27a2 or Acsl1 or Acsl6 or Acsl5

1090. RE3119R
   H+ + NADPH + 2-trans-7,10,13,16,19-all-cis-docosahexaenoyl-coa ⇌ NADP+ + clupanodonyl coa  (endoplasmic reticulum)
   Genes: Tecr

1091. Long-Chain-Fatty-Acid Coenzyme A Ligase
   CoA + cervonic acid, c22:6 n-3 + atp c10h12n5o13p3 ⇌ amp c10h12n5o7p + cervonyl coenzyme a + diphosphate  (endoplasmic reticulum)
   Genes: Acsl4 or Acsbg1 or Acsl3 or Acsbg2 or Slc27a2 or Acsl1 or Acsl6 or Acsl5

1092. Long-Chain-Fatty-Acid Coenzyme A Ligase
   CoA + 11z,14z,17z-eicosatrienoic acid + atp c10h12n5o13p3 ⇌ amp c10h12n5o7p + 11z,14z,17z-eicosatrienoyl coenzyme a + diphosphate  (endoplasmic reticulum)
   Genes: Acsl4 or Acsbg1 or Acsl3 or Acsbg2 or Slc27a2 or Acsl1 or Acsl6 or Acsl5

1093. Long-Chain-Fatty-Acid Coenzyme A Ligase
   CoA + 13z,16z,19z-docosatrienoic acid + atp c10h12n5o13p3 ⇌ amp c10h12n5o7p + 13z,16z,19z-docosatrienoyl coenzyme a + diphosphate  (endoplasmic reticulum)
   Genes: Acsl4 or Acsbg1 or Acsl3 or Acsbg2 or Slc27a2 or Acsl1 or Acsl6 or Acsl5

1094. Long-Chain-Fatty-Acid Coenzyme A Ligase
   CoA + dihomo-gamma-linolenic acid (n-6) + atp c10h12n5o13p3 ⇌ amp c10h12n5o7p + dihomo-gamma-linolenyl coenzyme a + diphosphate  (endoplasmic reticulum)
   Genes: Acsl4 or Acsbg1 or Acsl3 or Acsbg2 or Slc27a2 or Acsl1 or Acsl6 or Acsl5

1095. RE3104
   H+ + NADPH + (2E,8Z,11Z,14Z)-icosatetraenoyl-CoA(4-) ⇌ NADP+ + dihomo-gamma-linolenyl coenzyme a  (endoplasmic reticulum)
   Genes: Tecr

1096. RE3165R
   H+ + dihomo-gamma-linolenyl coenzyme a + malonyl-coa → co2 + CoA + 3-oxo-docosa-cis,cis,cis-10,13,16-trienoyl coenzyme a  (endoplasmic reticulum)
   Genes: Elovl1 or Elovl2 or Elovl3 or Elovl4 or Elovl5 or LOC100763438 or Elovl7

1097. RE3166R
   H+ + NADPH + 3-oxo-docosa-cis,cis,cis-10,13,16-trienoyl coenzyme a ⇌ NADP+ + 3(s)-hydroxy-10,13,16-all-cis-docosatrienoyl coenzyme a  (endoplasmic reticulum)
   Genes: Tecr

1098. RE3167R
   3(s)-hydroxy-10,13,16-all-cis-docosatrienoyl coenzyme a ⇌ h2o + trans,cis,cis,cis-2,10,13,16-docosatetraenoyl coenzyme a  (endoplasmic reticulum)
   Genes: Ehhadh

1099. RE3168R
   H+ + NADPH + trans,cis,cis,cis-2,10,13,16-docosatetraenoyl coenzyme a ⇌ NADP+ + 10z,13z,16z-docosatrienoyl coenzyme a  (endoplasmic reticulum)
   Genes: Tecr

1100. Long-Chain-Fatty-Acid Coenzyme A Ligase
   CoA + (4z,7z,10z,13z,16z)-docosa-4,7,10,13,16-pentaenoic acid + atp c10h12n5o13p3 ⇌ amp c10h12n5o7p + docosa-4,7,10,13,16-pentaenoyl coenzyme a + diphosphate  (endoplasmic reticulum)
   Genes: Acsl4 or Acsbg1 or Acsl3 or Acsbg2 or Slc27a2 or Acsl1 or Acsl6 or Acsl5

1101. Long-Chain-Fatty-Acid Coenzyme A Ligase
   CoA + 11z,14z-eicosadienoic acid + atp c10h12n5o13p3 ⇌ amp c10h12n5o7p + (11z,14z)-icosadienoyl coenzyme a + diphosphate  (endoplasmic reticulum)
   Genes: Acsl4 or Acsbg1 or Acsl3 or Acsbg2 or Slc27a2 or Acsl1 or Acsl6 or Acsl5

1102. RE3164R
   H+ + NADPH + trans,cis,cis-2,11,14-eicosatrienoyl coenzyme a ⇌ NADP+ + (11z,14z)-icosadienoyl coenzyme a  (endoplasmic reticulum)
   Genes: Tecr

1103. Long-Chain-Fatty-Acid Coenzyme A Ligase
   CoA + 13z,16z-docosadienoic acid + atp c10h12n5o13p3 ⇌ amp c10h12n5o7p + 13z,16z-docosadienoyl coenzyme a + diphosphate  (endoplasmic reticulum)
   Genes: Acsl4 or Acsbg1 or Acsl3 or Acsbg2 or Slc27a2 or Acsl1 or Acsl6 or Acsl5

1104. Acyl Coenzyme A Oxidase
   o2 + hexacosanoyl coa n c260coa c47h82n7o17p3s → hydrogen peroxide + (2e)-hexacosenoyl coenzyme a  (peroxisome)
   Genes: Acox3 or Acox1

1105. Enoyl Coenzyme A Hydratase
   h2o + (2e)-hexacosenoyl coenzyme a → 3-hydroxyhexacosanoyl coenzyme a  (peroxisome)
   Genes: Ehhadh

1106. 3-Hydroxyacyl Coenzyme A Dehydrogenase
   NAD+ + 3-hydroxyhexacosanoyl coenzyme a → H+ + NADH + 3 oxohexacosyl coa c47h80n7o18p3s  (peroxisome)
   Genes: Ehhadh or Hsd17b4

1107. acetyl-CoA acyltransferase (tetracosanoyl-CoA), peroxisomal
   CoA + 3 oxohexacosyl coa c47h80n7o18p3s → acetyl-coa + Lignoceroyl coenzyme A  (peroxisome)
   Genes: LOC100754813 or LOC100753943

1108. Medium-Chain Acyl Coenzyme A Dehydrogenase
   FAD + docosanoyl coenzyme a → FADH2 + (2e)-docosenoyl coenzyme a  (mitochondrion)
   Genes: Acadvl or Acadl or Acadm or Acad9

1109. Enoyl Coenzyme A Hydratase
   h2o + (2e)-docosenoyl coenzyme a → 3-hydroxydocosanoyl coenzyme a  (mitochondrion)
   Genes: Hadha or Echs1

1110. 3-Hydroxyacyl Coenzyme A Dehydrogenase
   NAD+ + 3-hydroxydocosanoyl coenzyme a → H+ + NADH + 3-oxodocosanoyl coenzyme a  (mitochondrion)
   Genes: Hsd17b10 or Hadha or Hadh

1111. Acetyl Coenzyme A C-Acyltransferase
   CoA + 3-oxodocosanoyl coenzyme a → acetyl-coa + arachidyl coenzyme a  (mitochondrion)
   Genes: Hadha or Hadhb or Acaa2

1112. Medium-Chain Acyl Coenzyme A Dehydrogenase
   FAD + heneicosanoyl coenzyme a → FADH2 + (2e)-heneicosenoyl coenzyme a  (mitochondrion)
   Genes: Acadvl or Acadl or Acadm or Acad9

1113. Enoyl Coenzyme A Hydratase
   h2o + (2e)-heneicosenoyl coenzyme a → 3-hydroxyheneicosanoyl coenzyme a  (mitochondrion)
   Genes: Hadha or Echs1

1114. 3-Hydroxyacyl Coenzyme A Dehydrogenase
   NAD+ + 3-hydroxyheneicosanoyl coenzyme a → H+ + NADH + 3-oxoheneicosanoyl coenzyme a  (mitochondrion)
   Genes: Hsd17b10 or Hadha or Hadh

1115. Acetyl Coenzyme A C-Acyltransferase
   CoA + 3-oxoheneicosanoyl coenzyme a → acetyl-coa + nonadecanoyl coenzyme a  (mitochondrion)
   Genes: Hadha or Hadhb or Acaa2

1116. Medium-Chain Acyl Coenzyme A Dehydrogenase
   FAD + nonadecanoyl coenzyme a → FADH2 + (2e)-nonadecenoyl coenzyme a  (mitochondrion)
   Genes: Acadvl or Acadl or Acadm or Acad9

1117. Enoyl Coenzyme A Hydratase
   h2o + (2e)-nonadecenoyl coenzyme a → 3-hydroxynonadecanoyl coenzyme a  (mitochondrion)
   Genes: Hadha or Echs1

1118. 3-Hydroxyacyl Coenzyme A Dehydrogenase
   NAD+ + 3-hydroxynonadecanoyl coenzyme a → H+ + NADH + 3-oxononadecanoyl coenzyme a  (mitochondrion)
   Genes: Hsd17b10 or Hadha or Hadh

1119. Acetyl Coenzyme A C-Acyltransferase
   CoA + 3-oxononadecanoyl coenzyme a → acetyl-coa + heptadecanoyl coa  (mitochondrion)
   Genes: Hadha or Hadhb or Acaa2

1120. Medium-Chain Acyl Coenzyme A Dehydrogenase
   FAD + Docosenoyl-CoA → FADH2 + trans,cis-2,13-docosadienoyl coenzyme a  (mitochondrion)
   Genes: Acadvl or Acadl or Acadm or Acad9

1121. Enoyl Coenzyme A Hydratase
   h2o + trans,cis-2,13-docosadienoyl coenzyme a → 3(s)-hydroxy-13cis-docosenoyl coenzyme a  (mitochondrion)
   Genes: Hadha or Echs1

1122. 3-Hydroxyacyl Coenzyme A Dehydrogenase
   NAD+ + 3(s)-hydroxy-13cis-docosenoyl coenzyme a → H+ + NADH + 3-oxo-13cis-docosenoyl-coa  (mitochondrion)
   Genes: Hsd17b10 or Hadha or Hadh